One subsystem of 364_or_mb1_mdr_rdr_dp_mb2_lib_bz_fix (JorgeAEP/JorgeEspejel_MasterThesis), a genome-scale metabolic model of an organism or community that the file does not name: 140 reactions and 56 genes.
The model file names no subsystems; reactions are grouped by the subsystem or pathway that their identifiers have in BiGG, VMH, KEGG or MetaCyc, so a group may be only a fragment of its pathway.

- 2-Oxobutanoate [extracellular space] ⇌ 2-Oxobutanoate [cytosol]. 2-Oxobutanoate transport (transport mechanism unknown - evidence from biolog data), no gene assigned.
- 2-Phosphoglycolate [extracellular space] + H+ [extracellular space] ⇌ 2-Phosphoglycolate [cytosol] + H+ [cytosol]. 2 Phosphoglycolate transport inout via proton symport, no gene assigned.
- Guanosine 3 phosphate [extracellular space] ⇌ Guanosine 3 phosphate [cytosol]. 3GMP transport via diffusion (extracellular to cytoplasm), no gene assigned.
- 4-Hydroxy-benzyl alcohol [extracellular space] ⇌ 4-Hydroxy-benzyl alcohol [cytosol]. MNXR68734, no gene assigned.
- 5-Dehydro-D-gluconate [extracellular space] ⇌ 5-Dehydro-D-gluconate [cytosol]. 5-Dehydro-D-gluconate transport (transport mechanism unknown - evidence from biolog data), no gene assigned.
- N-Acetyl-D-glucosamine [extracellular space] + Phosphoenolpyruvate [cytosol] → N-Acetyl-D-glucosamine 6-phosphate [cytosol] + Pyruvate [cytosol]. N-Acetyl-D-glucosamine transport via PEP:Pyr PTS, encoded by POLKBP_00611 or (POLKBP_00611 and POLKBP_00612).
- Phosphoenolpyruvate [cytosol] + D-Galactose [extracellular space] ⇌ Pyruvate [cytosol] + D-Galactose 6-phosphate [cytosol]. Galactose transport via PTS, encoded by POLKBP_00611 and POLKBP_00612.
- Adenosine [extracellular space] + H+ [extracellular space] → Adenosine [cytosol] + H+ [cytosol]. Adenosine transport in via proton symport, encoded by POLKBP_00324.
- Ala-Gln [extracellular space] + ATP [cytosol] + H2O [cytosol] → ADP [cytosol] + Ala-Gln [cytosol] + H+ [cytosol] + Phosphate [cytosol]. Dipeptide transport via ABC system ala-gln, encoded by POLKBP_03167.
- L-alanylglycine [extracellular space] + ATP [cytosol] + H2O [cytosol] → ADP [cytosol] + L-alanylglycine [cytosol] + H+ [cytosol] + Phosphate [cytosol]. Dipeptide transport via ABC system ala-gly, encoded by POLKBP_03167.
- Ala-His [extracellular space] + ATP [cytosol] + H2O [cytosol] → ADP [cytosol] + Ala-His [cytosol] + H+ [cytosol] + Phosphate [cytosol]. Dipeptide transport via ABC system ala-his, encoded by POLKBP_03167.
- Ala-Leu [extracellular space] + ATP [cytosol] + H2O [cytosol] → ADP [cytosol] + Ala-Leu [cytosol] + H+ [cytosol] + Phosphate [cytosol]. Dipeptide transport via ABC system ala-leu, encoded by POLKBP_03167.
- Ala-L-Thr-L [extracellular space] + ATP [cytosol] + H2O [cytosol] → ADP [cytosol] + Ala-L-Thr-L [cytosol] + H+ [cytosol] + Phosphate [cytosol]. Dipeptide transport via ABC system ala-thr, encoded by POLKBP_03167.
- L-Alanine [extracellular space] + ATP [cytosol] + H2O [cytosol] → ADP [cytosol] + L-Alanine [cytosol] + H+ [cytosol] + Phosphate [cytosol]. L-alanine transport via ABC system, encoded by POLKBP_03087.
- Arbutin 6-phosphate [extracellular space] ⇌ Arbutin 6-phosphate [cytosol]. ARBT6Pt, no gene assigned.
- Arbutin [extracellular space] + Phosphoenolpyruvate [cytosol] → Arbutin 6-phosphate [cytosol] + Pyruvate [cytosol]. Arbutin transport via PEPPyr PTS, encoded by POLKBP_00611 or (POLKBP_00611 and POLKBP_00612).
- L-Arabinose [extracellular space] + ATP [cytosol] + H2O [cytosol] → ADP [cytosol] + L-Arabinose [cytosol] + H+ [cytosol] + Phosphate [cytosol]. L-arabinose transport via ABC system (EC 3.6.3.17), encoded by POLKBP_02064 and POLKBP_02065.
- L-Ascorbate [extracellular space] + Phosphoenolpyruvate [cytosol] → L-ascorbate-6-phosphate [cytosol] + Pyruvate [cytosol]. L-ascorbate transport via PEP:Pyr PTS, encoded by POLKBP_00611 and POLKBP_00612.
- Arsenite [cytosol] ⇌ Arsenite [extracellular space]. Arsenite transport via diffusion (extracellular to cytoplasm), no gene assigned.
- L-Aspartate [extracellular space] + ATP [cytosol] + H2O [cytosol] → ADP [cytosol] + L-Aspartate [cytosol] + H+ [cytosol] + Phosphate [cytosol]. L-aspartate transport via ABC system (EC 3.6.3.21), encoded by POLKBP_03087.
- L-Aspartate [extracellular space] + H+ [extracellular space] → L-Aspartate [cytosol] + H+ [cytosol]. L aspartate reversible transport via proton symport, encoded by POLKBP_02662.
- Beta-Alanine [extracellular space] + H+ [extracellular space] → Beta-Alanine [cytosol] + H+ [cytosol]. Beta Alanine transport in via proton symport, encoded by POLKBP_02427.
- Methanethiol [extracellular space] ⇌ Methanethiol [cytosol]. Methanethiol diffusion, no gene assigned.
- ATP [cytosol] + Choline sulfate [extracellular space] + H2O [cytosol] → ADP [cytosol] + Choline sulfate [cytosol] + H+ [cytosol] + Phosphate [cytosol]. Choline sulfate transport in via ABC system, no gene assigned.
- ATP [cytosol] + Chsterol c [extracellular space] + H2O [cytosol] → ADP [cytosol] + Chsterol c [cytosol] + H+ [cytosol] + Phosphate [cytosol]. MNXR1163, no gene assigned.
- Calcium [extracellular space] + Citrate [extracellular space] + H+ [extracellular space] → Calcium [cytosol] + Citrate [cytosol] + H+ [cytosol]. Citrate transport in via Ca complex, encoded by POLKBP_02776.
- Chromate [cytosol] + H+ [extracellular space] → Chromate [extracellular space] + H+ [cytosol]. Chromate transport out via proton antiport, no gene assigned.
- ATP [cytosol] + L-Cysteine [extracellular space] + H2O [cytosol] → ADP [cytosol] + L-Cysteine [cytosol] + H+ [cytosol] + Phosphate [cytosol]. L-cysteine transport via ABC system (EC 3.6.3.21), encoded by POLKBP_03087.
- Cytidine [extracellular space] + H+ [extracellular space] → Cytidine [cytosol] + H+ [cytosol]. Cytidine transport in via proton symport, encoded by POLKBP_00324.
- Chloride [extracellular space] ⇌ Chloride [cytosol]. Major Facilitator(MFS) TCDB:2.A.1.14.6, no gene assigned.
- D-Alanine [extracellular space] + H+ [extracellular space] → D-Alanine [cytosol] + H+ [cytosol]. D-alanine transport via proton symport, encoded by POLKBP_02635.
- Dextrin [extracellular space] + H+ [extracellular space] → Dextrin [cytosol] + H+ [cytosol]. Dextrin transport in via proton symport, no gene assigned.
- Ala L asp L [extracellular space] + ATP [cytosol] + H2O [cytosol] → ADP [cytosol] + Ala L asp L [cytosol] + H+ [cytosol] + Phosphate [cytosol]. Dipeptide transport via ABC system  ala asp, encoded by POLKBP_03167.
- ATP [cytosol] + Gly glu L [extracellular space] + H2O [cytosol] → ADP [cytosol] + Gly glu L [cytosol] + H+ [cytosol] + Phosphate [cytosol]. Dipeptide transport via ABC system  gly glu, encoded by POLKBP_03167.
- ATP [cytosol] + H2O [cytosol] + Met L ala L C8H16N2O3S [extracellular space] → ADP [cytosol] + H+ [cytosol] + Met L ala L C8H16N2O3S [cytosol] + Phosphate [cytosol]. Dipeptide transport via ABC system  met ala, encoded by POLKBP_03167.
- ATP [cytosol] + Gly asp L [extracellular space] + H2O [cytosol] → ADP [cytosol] + Gly asp L [cytosol] + H+ [cytosol] + Phosphate [cytosol]. Dipeptide transport via ABC system  gly asp, encoded by POLKBP_03167.
- ATP [cytosol] + Gly pro L C7H12N2O3 [extracellular space] + H2O [cytosol] → ADP [cytosol] + Gly pro L C7H12N2O3 [cytosol] + H+ [cytosol] + Phosphate [cytosol]. Dipeptide transport via ABC system  gly pro L, encoded by POLKBP_03167.
- ATP [cytosol] + Cys Gly [extracellular space] + H2O [cytosol] → ADP [cytosol] + Cys Gly [cytosol] + H+ [cytosol] + Phosphate [cytosol]. Dipeptide transport via ABC system  cgly, encoded by POLKBP_03167.
- Ala L glu L [extracellular space] + ATP [cytosol] + H2O [cytosol] → ADP [cytosol] + Ala L glu L [cytosol] + H+ [cytosol] + Phosphate [cytosol]. Dipeptide transport via ABC system  ala glu, encoded by POLKBP_03167.
- ATP [cytosol] + Gly asn L [extracellular space] + H2O [cytosol] → ADP [cytosol] + Gly asn L [cytosol] + H+ [cytosol] + Phosphate [cytosol]. Dipeptide transport via ABC system  gly asn, encoded by POLKBP_03167.
- 5'-deoxyribose [cytosol] → 5'-deoxyribose [extracellular space]. 5-Deoxy-D-ribose transport by diffusion, no gene assigned.
- 1-deoxy-D-xylulose [extracellular space] ⇌ 1-deoxy-D-xylulose [periplasm]. 1-deoxy-d-xyluose transport, no gene assigned.
- ATP [cytosol] + Fe2+ [extracellular space] + H2O [cytosol] → ADP [cytosol] + Fe2+ [cytosol] + H+ [cytosol] + Phosphate [cytosol]. Iron (II) transport via ABC system, encoded by POLKBP_01343 or (POLKBP_01342 and POLKBP_01343).
- D-Fructose [extracellular space] + Phosphoenolpyruvate [cytosol] → D-Fructose 1-phosphate [cytosol] + Pyruvate [cytosol]. D-fructose transport via PEP:Pyr PTS, encoded by POLKBP_00611 or POLKBP_00613 or POLKBP_00616 or (POLKBP_00611 and POLKBP_00612) or (POLKBP_00611 and POLKBP_00616).
- D-Fructose [periplasm] + H+ [periplasm] → D-Fructose [cytosol] + H+ [cytosol]. D-fructose transport in via proton symport (periplasm), encoded by POLKBP_01130.
- Beta D glucose 6 phosphate [extracellular space] ⇌ Beta D glucose 6 phosphate [cytosol]. G6P_Bt, no gene assigned.
- D-Galactonate [extracellular space] + H+ [extracellular space] → D-Galactonate [cytosol] + H+ [cytosol]. D-galactonate transport via proton symport, reversible, no gene assigned.
- Galactitol [extracellular space] + Phosphoenolpyruvate [cytosol] → Galactitol 1-phosphate [cytosol] + Pyruvate [cytosol]. Galactitol transport via PEP:Pyr PTS, encoded by POLKBP_00611 and POLKBP_00612.
- D-Galactose [extracellular space] + H+ [extracellular space] → D-Galactose [cytosol] + H+ [cytosol]. D galactose transport in via proton symport, encoded by POLKBP_00691 or POLKBP_01320.
- D-Glucosamine [extracellular space] + Phosphoenolpyruvate [cytosol] → D-Glucosamine 6-phosphate [cytosol] + Pyruvate [cytosol]. D-glucosamine transport via PEP:Pyr PTS, encoded by POLKBP_00611 or (POLKBP_00611 and POLKBP_00612).
- ATP [cytosol] + D-Glucose [extracellular space] + H2O [cytosol] → ADP [cytosol] + D-Glucose [cytosol] + H+ [cytosol] + Phosphate [cytosol]. D-glucose transport via ABC system (EC 3.6.3.17), encoded by POLKBP_01148 or (POLKBP_02064 and POLKBP_02065).
- D-Glucose [extracellular space] + Phosphoenolpyruvate [cytosol] → D-Glucose 6-phosphate [cytosol] + Pyruvate [cytosol]. D-glucose transport via PEP:Pyr PTS, encoded by POLKBP_00611 or (POLKBP_00611 and POLKBP_00612).
- ATP [cytosol] + L-Glutamine [extracellular space] + H2O [cytosol] → ADP [cytosol] + L-Glutamine [cytosol] + H+ [cytosol] + Phosphate [cytosol]. L-glutamine transport via ABC system (EC 3.6.3.21), encoded by POLKBP_03087.
- ATP [cytosol] + Beta-1,3/1,4-glucan (Barley, n=6, Glc beta1->3,4 Glc) [extracellular space] + H2O [cytosol] → ADP [cytosol] + Beta-1,3/1,4-glucan (Barley, n=6, Glc beta1->3,4 Glc) [cytosol] + H+ [cytosol] + Phosphate [cytosol]. Glucan transport via ATP transporter, no gene assigned.
- ATP [cytosol] + Beta-1,3/1,4-glucan (Barley, n=4, Glc beta1->3,4 Glc) [extracellular space] + H2O [cytosol] → ADP [cytosol] + Beta-1,3/1,4-glucan (Barley, n=4, Glc beta1->3,4 Glc) [cytosol] + H+ [cytosol] + Phosphate [cytosol]. Glucan transport via ATP transporter, no gene assigned.
- ATP [cytosol] + L-Glutamate [extracellular space] + H2O [cytosol] → ADP [cytosol] + L-Glutamate [cytosol] + H+ [cytosol] + Phosphate [cytosol]. L-glutamate transport via ABC system (EC 3.6.3.21), encoded by POLKBP_03087.
- L-Glutamate [extracellular space] + H+ [extracellular space] → L-Glutamate [cytosol] + H+ [cytosol]. L glutamate transport via proton symport  reversible, encoded by POLKBP_02662.
- L-Glutamate [extracellular space] + Sodium [extracellular space] → L-Glutamate [cytosol] + Sodium [cytosol]. Na+/glutamate symport, encoded by POLKBP_02294 or POLKBP_02662.
- Glycine betaine [extracellular space] + H+ [extracellular space] → Glycine betaine [cytosol] + H+ [cytosol]. Glycine betaine transport via proton symport, reversible, encoded by POLKBP_02742.
- ATP [cytosol] + Gly-Cys [extracellular space] + H2O [cytosol] → ADP [cytosol] + Gly-Cys [cytosol] + Phosphate [cytosol] + H+ [cytosol]. Gly-Cys ABC transporters, encoded by POLKBP_03167.
- ATP [cytosol] + Gly-Gln [extracellular space] + H2O [cytosol] → ADP [cytosol] + Gly-Gln [cytosol] + H+ [cytosol] + Phosphate [cytosol]. Dipeptide transport via ABC system gly-gln, encoded by POLKBP_03167.
- ATP [cytosol] + Glycine-glycine-glutamine tripeptide [extracellular space] + H2O [cytosol] → ADP [cytosol] + Glycine-glycine-glutamine tripeptide [cytosol] + H+ [cytosol] + Phosphate [cytosol]. Tripeptide transport, encoded by POLKBP_03167.
- ATP [cytosol] + Gly-Leu [extracellular space] + H2O [cytosol] → ADP [cytosol] + Gly-Leu [cytosol] + Phosphate [cytosol] + H+ [cytosol]. Gly-Leu ABC transporters, encoded by POLKBP_03167.
- ATP [cytosol] + Gly-Met [extracellular space] + H2O [cytosol] → ADP [cytosol] + Gly-Met [cytosol] + H+ [cytosol] + Phosphate [cytosol]. Dipeptide transport via ABC system gly-met, encoded by POLKBP_03167.
- ATP [cytosol] + Gly-Phe [extracellular space] + H2O [cytosol] → ADP [cytosol] + Gly-Phe [cytosol] + Phosphate [cytosol] + H+ [cytosol]. Gly-Phe ABC transporters, encoded by POLKBP_03167.
- ATP [cytosol] + Gly-Tyr [extracellular space] + H2O [cytosol] → ADP [cytosol] + Gly-Tyr [cytosol] + Phosphate [cytosol] + H+ [cytosol]. Gly-Try ABC transporters, encoded by POLKBP_03167.
- ATP [cytosol] + Reduced glutathione [extracellular space] + H2O [cytosol] → ADP [cytosol] + Reduced glutathione [cytosol] + H+ [cytosol] + Phosphate [cytosol]. Glutathione transport, encoded by POLKBP_03087.
- Hydrogen sulfide [cytosol] ⇌ Hydrogen sulfide [extracellular space]. H2s transport (diffusion), spontaneous (no gene).
- ATP [cytosol] + H2O [cytosol] + Protoheme [extracellular space] → ADP [cytosol] + H+ [cytosol] + Protoheme [cytosol] + Phosphate [cytosol]. Heme transport via ABC system (EC 3.6.3.41), encoded by POLKBP_02080.
- 3-[(3aS,4S,5R,7aS)-5-hydroxy-7a-methyl-1-oxo-octahydro-1H-indene-4-carboxylate [extracellular space] ⇌ 3-[(3aS,4S,5R,7aS)-5-hydroxy-7a-methyl-1-oxo-octahydro-1H-indene-4-carboxylate [cytosol]. THIA Transport, no gene assigned.
- ATP [cytosol] + H2O [cytosol] + L-Histidine [extracellular space] → ADP [cytosol] + H+ [cytosol] + L-Histidine [cytosol] + Phosphate [cytosol]. L-histidine transport via ABC system (EC 3.6.3.21), encoded by POLKBP_03087.
- Indole 3 acetaldehyde [cytosol] ⇌ Indole 3 acetaldehyde [extracellular space]. Indoleacetaldehyde transport  extracellular, no gene assigned.
- ATP [cytosol] + H2O [cytosol] + L-Isoleucine [extracellular space] → ADP [cytosol] + H+ [cytosol] + L-Isoleucine [cytosol] + Phosphate [cytosol]. L-isoleucine transport via ABC system, encoded by POLKBP_03087.
- Myo-Inositol [extracellular space] ⇌ Myo-Inositol [cytosol]. Myo-Inositol transport (transport mechanism unknown - evidence from biolog data), no gene assigned.
- H+ [extracellular space] + Myo-Inositol [extracellular space] → H+ [cytosol] + Myo-Inositol [cytosol]. Inositol transport in via proton symport, encoded by POLKBP_03220.
- ATP [cytosol] + H2O [cytosol] + Potassium [extracellular space] → ADP [cytosol] + H+ [cytosol] + Potassium [cytosol] + Phosphate [cytosol]. Potassium ABC transporter (EC 3.6.3.10, 3.6.3.12), encoded by POLKBP_03843 or (POLKBP_03843 and POLKBP_03844).
- Potassium [extracellular space] ⇌ Potassium [cytosol]. Potassium transport via uniport (facilitated diffusion), encoded by POLKBP_02714.
- ATP [cytosol] + H2O [cytosol] + Lactose [extracellular space] → ADP [cytosol] + H+ [cytosol] + Lactose [cytosol] + Phosphate [cytosol]. Lactose transport via ABC system (import), encoded by POLKBP_02064 and POLKBP_02065.
- ATP [cytosol] + H2O [cytosol] + L-Leucine [extracellular space] → ADP [cytosol] + H+ [cytosol] + L-Leucine [cytosol] + Phosphate [cytosol]. L-leucine transport via ABC system, encoded by POLKBP_03087.
- ATP [cytosol] + H2O [cytosol] + Laminaribiose [extracellular space] → ADP [cytosol] + H+ [cytosol] + Laminaribiose [cytosol] + Phosphate [cytosol]. Laminoribiose transport via ABC-transporter, no gene assigned.
- ATP [cytosol] + H2O [cytosol] + Lysine-glutamine-glycine tripeptide [extracellular space] → ADP [cytosol] + H+ [cytosol] + Lysine-glutamine-glycine tripeptide [cytosol] + Phosphate [cytosol]. Tripeptide transport, encoded by POLKBP_03167.
- H+ [extracellular space] + L-Lysine [cytosol] → H+ [cytosol] + L-Lysine [extracellular space]. L lysine transport out via proton antiport reversible, encoded by POLKBP_00746.
- ATP [cytosol] + H2O [cytosol] + Maltoheptaose [extracellular space] → ADP [cytosol] + H+ [cytosol] + Maltoheptaose [cytosol] + Phosphate [cytosol]. MALTHPabc, encoded by POLKBP_01148.
- ATP [cytosol] + H2O [cytosol] + Maltohexaose [extracellular space] → ADP [cytosol] + H+ [cytosol] + Maltohexaose [cytosol] + Phosphate [cytosol]. Maltohexaose transport via ABC system, encoded by POLKBP_01148.
- ATP [cytosol] + H2O [cytosol] + Maltotriose [extracellular space] → ADP [cytosol] + H+ [cytosol] + Maltotriose [cytosol] + Phosphate [cytosol]. Maltotriose transport via ABC system (EC 3.6.3), encoded by POLKBP_01148.
- ATP [cytosol] + H2O [cytosol] + Maltose [extracellular space] → ADP [cytosol] + H+ [cytosol] + Maltose [cytosol] + Phosphate [cytosol]. Maltose transport via ABC system (EC 3.6.3.19), encoded by POLKBP_01148 or POLKBP_02066 or (POLKBP_02064 and POLKBP_02065).
- Maltose [extracellular space] + Phosphoenolpyruvate [cytosol] → Maltose 6'-phosphate [cytosol] + Pyruvate [cytosol]. Maltose transport via PEP:Pyr PTS, encoded by POLKBP_00611 or (POLKBP_00611 and POLKBP_00612).
- D-Malate [extracellular space] ⇌ D-Malate [cytosol]. D-Malate transport (transport mechanism unknown - evidence from biolog data), no gene assigned.
- ATP [cytosol] + H2O [cytosol] + Mannotetraose [extracellular space] → ADP [cytosol] + H+ [cytosol] + Mannotetraose [cytosol] + Phosphate [cytosol]. Mannotetraose transport via ABC transporter, no gene assigned.
- D-Mannose [extracellular space] + Phosphoenolpyruvate [cytosol] → D-Mannose 6-phosphate [cytosol] + Pyruvate [cytosol]. D-mannose transport via PEP:Pyr PTS, encoded by POLKBP_00611 or POLKBP_00613 or (POLKBP_00611 and POLKBP_00612).
- Melibiose [extracellular space] ⇌ Melibiose [cytosol]. Melibiose transport (transport mechanism unknown - evidence from biolog data), no gene assigned.
- ATP [cytosol] + H2O [cytosol] + D-Methionine [extracellular space] → ADP [cytosol] + H+ [cytosol] + D-Methionine [cytosol] + Phosphate [cytosol]. D-methionine transport via ABC system, encoded by POLKBP_03087.
- ATP [cytosol] + H2O [cytosol] + L methionine R oxide [extracellular space] → ADP [cytosol] + H+ [cytosol] + L methionine R oxide [cytosol] + Phosphate [cytosol]. L methionine R oxide transport via ABC system, encoded by POLKBP_03087.
- ATP [cytosol] + H2O [cytosol] + L Methionine S oxide [extracellular space] → ADP [cytosol] + H+ [cytosol] + L Methionine S oxide [cytosol] + Phosphate [cytosol]. L methionine S oxide transport via ABC system, encoded by POLKBP_03087.
- ATP [cytosol] + H2O [cytosol] + L-Methionine [extracellular space] → ADP [cytosol] + H+ [cytosol] + L-Methionine [cytosol] + Phosphate [cytosol]. L-methionine transport via ABC system, encoded by POLKBP_03087.
- Magnesium [cytosol] ⇌ Magnesium [extracellular space]. Magnesium transport in/out via permease (no H+), encoded by POLKBP_01006 or POLKBP_01826 or POLKBP_02802 or POLKBP_03288.
- D-Mannitol 1-phosphate [extracellular space] ⇌ D-Mannitol 1-phosphate [cytosol]. D-Mannitol 1-phosphate transport (transport mechanism unknown - evidence from biolog data), no gene assigned.
- D-Mannitol [extracellular space] + Phosphoenolpyruvate [cytosol] → D-Mannitol 1-phosphate [cytosol] + Pyruvate [cytosol]. Mannitol transport via PEP:Pyr PTS, encoded by POLKBP_00611 or (POLKBP_00611 and POLKBP_00612).
- ATP [cytosol] + H2O [cytosol] + Manganese [extracellular space] → ADP [cytosol] + H+ [cytosol] + Manganese [cytosol] + Phosphate [cytosol]. Manganese transport via ABC system (EC 3.6.3.35), encoded by POLKBP_00782.
- H+ [extracellular space] + Manganese [extracellular space] → H+ [cytosol] + Manganese [cytosol]. Manganese transport in via proton symport, encoded by POLKBP_01793.
- ATP [cytosol] + H2O [cytosol] + Molybdate [extracellular space] → ADP [cytosol] + H+ [cytosol] + Molybdate [cytosol] + Phosphate [cytosol]. Molybdate transport via ABC system (EC 3.6.3.29), encoded by POLKBP_01487 or POLKBP_01488 or POLKBP_01489 or (POLKBP_01487 and POLKBP_01488) or (POLKBP_01487 and POLKBP_01489) or (POLKBP_01488 and POLKBP_01489) or (POLKBP_01487 and POLKBP_01488 and POLKBP_01489).
- Nickel [cytosol] ⇌ Nickel [extracellular space]. Nickel transport in/out via permease(noH+), no gene assigned.
- H+ [periplasm] + Octadecanoate (n-C18:0) [periplasm] → H+ [cytosol] + Octadecanoate (n-C18:0) [cytosol]. Octadecanoate transport via proton symport, encoded by POLKBP_03424.
- H+ [periplasm] + Octadecenoate (n-C18:1) [periplasm] → H+ [cytosol] + Octadecenoate (n-C18:1) [cytosol]. Octadecenoate transport via proton symport, encoded by POLKBP_03424.
- ATP [cytosol] + H2O [cytosol] + Phosphate [extracellular space] → ADP [cytosol] + H+ [cytosol] + 2 Phosphate [cytosol]. Phosphate transport via ABC system (EC 3.6.3.27), encoded by POLKBP_01079.
- 3 Sodium [extracellular space] + Phosphate [extracellular space] → 3 Sodium [cytosol] + Phosphate [cytosol]. Phosphate transport in/out via three Na+ symporter, encoded by POLKBP_02301.
- Propanoyl phosphate [extracellular space] ⇌ Propanoyl phosphate [cytosol]. Propanoyl phosphate transport (transport mechanism unknown - evidence from biolog data), no gene assigned.
- ATP [cytosol] + H2O [cytosol] + L-Proline [extracellular space] → ADP [cytosol] + H+ [cytosol] + Phosphate [cytosol] + L-Proline [cytosol]. L-proline transport via ABC system, encoded by POLKBP_03087.
- ATP [cytosol] + H2O [cytosol] + Putrescine [extracellular space] → ADP [cytosol] + H+ [cytosol] + Phosphate [cytosol] + Putrescine [cytosol]. Putrescine transport via ABC system (EC 3.6.3.31), encoded by POLKBP_01002 or POLKBP_01013.
- ATP [cytosol] + H2O [cytosol] + D-Ribose [extracellular space] → ADP [cytosol] + H+ [cytosol] + Phosphate [cytosol] + D-Ribose [cytosol]. D-ribose transport via ABC system (EC 3.6.3.17), encoded by POLKBP_01148 or (POLKBP_02064 and POLKBP_02065).
- Salicylate [extracellular space] ⇌ Salicylate [cytosol]. SALCt, no gene assigned.
- ATP [cytosol] + H2O [cytosol] + Serine-glutamine-glycine tripeptide [extracellular space] → ADP [cytosol] + H+ [cytosol] + Phosphate [cytosol] + Serine-glutamine-glycine tripeptide [cytosol]. Tripeptide transport, encoded by POLKBP_03167.
- H+ [extracellular space] + Shikimate [extracellular space] → H+ [cytosol] + Shikimate [cytosol]. SKMt2, encoded by POLKBP_00990.
- ATP [cytosol] + H2O [cytosol] + Iron bound extracellular staphyloferrin B [extracellular space] → ADP [cytosol] + Iron (Fe3+) [cytosol] + H+ [cytosol] + Phosphate [cytosol] + Staphyloferrin B [cytosol]. Siderophore Mediated Iron Acquisition: Staphyloferrin A transport via ABC, no gene assigned.
- Staphyloferrin B [cytosol] → Staphyloferrin B [extracellular space]. STFRNBt, encoded by POLKBP_01834.
- H+ [extracellular space] + Sulfate [extracellular space] → H+ [cytosol] + Sulfate [cytosol]. Sulfate transport in via proton symport, encoded by POLKBP_02958.
- H+ [periplasm] + Spermidine [periplasm] → H+ [cytosol] + Spermidine [cytosol]. Spermidine transport in via proton symport, no gene assigned.
- Staphyloferrin A [cytosol] → Staphyloferrin A [extracellular space]. STFRNAt, encoded by POLKBP_01784.
- ATP [cytosol] + H2O [cytosol] + Sucrose [periplasm] → ADP [cytosol] + H+ [cytosol] + Phosphate [cytosol] + Sucrose [cytosol]. Sucrose ABC transporter (periplasm), encoded by POLKBP_01148.
- Phosphoenolpyruvate [cytosol] + Sucrose [extracellular space] → Pyruvate [cytosol] + Sucrose 6-phosphate [cytosol]. Sucrose transport via PEP:Pyr PTS, encoded by POLKBP_00611 or (POLKBP_00611 and POLKBP_00612).
- ATP [cytosol] + H2O [cytosol] + Sulfate [extracellular space] → ADP [cytosol] + H+ [cytosol] + Phosphate [cytosol] + Sulfate [cytosol]. Sulfate transport via ABC system (EC 3.6.3.25), encoded by POLKBP_01013 or POLKBP_01234 or POLKBP_01487 or POLKBP_01488 or POLKBP_01489 or (POLKBP_01487 and POLKBP_01488) or (POLKBP_01487 and POLKBP_01489) or (POLKBP_01488 and POLKBP_01489) or (POLKBP_01487 and POLKBP_01488 and POLKBP_01489).
- Sulfur [extracellular space] ⇌ Sulfur [cytosol]. Sulfur diffusion, spontaneous (no gene).
- D-tartrate [extracellular space] ⇌ D-tartrate [cytosol]. D-tartrate transport (transport mechanism unknown - evidence from biolog data), no gene assigned.
- H+ [extracellular space] + Thymidine [extracellular space] → H+ [cytosol] + Thymidine [cytosol]. Thymidine transport in via proton symport, encoded by POLKBP_00324.
- ATP [cytosol] + H2O [cytosol] + Trehalose [extracellular space] → ADP [cytosol] + H+ [cytosol] + Phosphate [cytosol] + Trehalose [cytosol]. Trehalose  transport via ABC system, encoded by POLKBP_01148.
- Phosphoenolpyruvate [cytosol] + Trehalose [extracellular space] → Pyruvate [cytosol] + Alpha,alpha'-Trehalose 6-phosphate [cytosol]. Trehalose transport via PEP:Pyr PTS (EC 2.7.1.69), encoded by POLKBP_00611 or (POLKBP_00611 and POLKBP_00612).
- ATP [cytosol] + H2O [cytosol] + Thiosulfate [extracellular space] → ADP [cytosol] + H+ [cytosol] + Phosphate [cytosol] + Thiosulfate [cytosol]. Thiosulfate transport via ABC system (EC 3.6.3.25), encoded by POLKBP_01013 or POLKBP_01487 or POLKBP_01488 or POLKBP_01489 or (POLKBP_01487 and POLKBP_01488) or (POLKBP_01487 and POLKBP_01489) or (POLKBP_01488 and POLKBP_01489) or (POLKBP_01487 and POLKBP_01488 and POLKBP_01489).
- ATP [cytosol] + H2O [cytosol] + L-Valine [extracellular space] → ADP [cytosol] + H+ [cytosol] + Phosphate [cytosol] + L-Valine [cytosol]. L-valine transport via ABC system, encoded by POLKBP_03087.
- ATP [cytosol] + H2O [cytosol] + Xylotriose [extracellular space] → ADP [cytosol] + H+ [cytosol] + Phosphate [cytosol] + Xylotriose [cytosol]. Xylotriose ABC transport, no gene assigned.
- ATP [cytosol] + H2O [cytosol] + Xylan (4 backbone units, 1 glcur side chain) [extracellular space] → ADP [cytosol] + H+ [cytosol] + Phosphate [cytosol] + Xylan (4 backbone units, 1 glcur side chain) [cytosol]. Oligo-xylan ABC transport, no gene assigned.
- ATP [cytosol] + H2O [cytosol] + Xylobiose [extracellular space] → ADP [cytosol] + H+ [cytosol] + Phosphate [cytosol] + Xylobiose [cytosol]. Xylobiose ABC transport, no gene assigned.
- H+ [extracellular space] + D-Xylose [extracellular space] → H+ [cytosol] + D-Xylose [cytosol]. D-xylose transport in via proton symport, encoded by POLKBP_01791.
- ATP [cytosol] + H2O [cytosol] + Zinc [extracellular space] → ADP [cytosol] + H+ [cytosol] + Phosphate [cytosol] + Zinc [cytosol]. Zinc transport via ABC system (EC 3.6.3.5), encoded by POLKBP_01234 or POLKBP_02561 or POLKBP_03510.
- Folate [extracellular space] → Folate [cytosol]. Facilitated diffusion, no gene assigned.
- R Acetoin [extracellular space] + ATP [cytosol] + H2O [cytosol] → R Acetoin [cytosol] + ADP [cytosol] + H+ [cytosol] + Phosphate [cytosol]. Acetoin transport via ABC system, encoded by POLKBP_03794 or (POLKBP_00332 and POLKBP_02011 and POLKBP_02924).
- R Acetoin [cytosol] + ATP [cytosol] + H2O [cytosol] → R Acetoin [extracellular space] + ADP [cytosol] + H+ [cytosol] + Phosphate [cytosol]. Acetoin efflux  via ABC system, encoded by POLKBP_00332 and POLKBP_02011 and POLKBP_02924.
- Co2+ [cytosol] ⇌ Co2+ [extracellular space]. Cobalt (Co+2) transport via diffusion (extracellular to cytoplasm), encoded by POLKBP_01006 or POLKBP_02802.
- ATP [cytosol] + Co2+ [extracellular space] + H2O [cytosol] → ADP [cytosol] + Co2+ [cytosol] + H+ [cytosol] + Phosphate [cytosol]. Cobalt transport via ABC system, encoded by POLKBP_00265.
- ATP [cytosol] + Copper [extracellular space] + H2O [cytosol] → ADP [cytosol] + Copper [cytosol] + H+ [cytosol] + Phosphate [cytosol]. Copper transport via ABC system (EC 3.6.3.4), encoded by POLKBP_01859.
- ATP [cytosol] + Copper [cytosol] + H2O [cytosol] → ADP [cytosol] + Copper [extracellular space] + H+ [cytosol] + Phosphate [cytosol]. Copper export via ATPase (EC 3.6.3.4), encoded by POLKBP_01859.

Genes: POLKBP_00611, POLKBP_00612, POLKBP_03794, POLKBP_00332, POLKBP_02011, POLKBP_02924, POLKBP_00324, POLKBP_03167, POLKBP_03087, POLKBP_02064, POLKBP_02065, POLKBP_02662, POLKBP_02427, POLKBP_02776, POLKBP_01006, POLKBP_02802, POLKBP_00265, POLKBP_01859, POLKBP_02635, POLKBP_01343, POLKBP_01342, POLKBP_00613, POLKBP_00616, POLKBP_01130, POLKBP_00691, POLKBP_01320, POLKBP_01148, POLKBP_02294, POLKBP_02742, POLKBP_02080, POLKBP_03220, POLKBP_03843, POLKBP_03844, POLKBP_02714, POLKBP_00746, POLKBP_02066, POLKBP_01826, POLKBP_03288, POLKBP_00782, POLKBP_01793, POLKBP_01487, POLKBP_01488, POLKBP_01489, POLKBP_03424, POLKBP_01079, POLKBP_02301, POLKBP_01002, POLKBP_01013, POLKBP_00990, POLKBP_02958, POLKBP_01784, POLKBP_01834, POLKBP_01234, POLKBP_01791, POLKBP_02561, POLKBP_03510

Subsystem: Transport